Pathway: Methane metabolism - Arsenophonus endosymbiont of Aleurodicus dispersus
KEGG pathway aen00680
Organism: Arsenophonus endosymbiont of Aleurodicus dispersus (Prokaryotes > Bacteria > Enterobacteria > Arsenophonus)
Genes are placed on KEGG's reference pathway by orthology. The organism may not use every step.
Only part of this genome's gene assignments is listed here.
Class: Metabolism > Energy metabolism

Formaldehyde assimilation, ribulose monophosphate pathway (module M00345, partly present):
(1) D-Ribulose 5-phosphate + Formaldehyde => D-arabino-Hex-3-ulose 6-phosphate. Reaction R05338.
(2) D-arabino-Hex-3-ulose 6-phosphate => D-Fructose 6-phosphate. Reaction R05339.
(3) D-Fructose 6-phosphate => D-Fructose 1,6-bisphosphate. ATP + D-Fructose 6-phosphate <=> ADP + D-Fructose 1,6-bisphosphate (R00756, EC 2.7.1.11). Catalysed by 6-phosphofructokinase 1: pfkA (ARADI_0045).
(4) D-Fructose 1,6-bisphosphate <=> D-Glyceraldehyde 3-phosphate. D-Fructose 1,6-bisphosphate <=> Glycerone phosphate + D-Glyceraldehyde 3-phosphate (R01068, EC 4.1.2.13). Catalysed by fructose-bisphosphate aldolase, class II: fbaA (ARADI_0176).

Further reactions:
Glycine => L-Serine. 5,10-Methylenetetrahydrofolate + Glycine + H2O <=> Tetrahydrofolate + L-Serine (R00945, EC 2.1.2.1). Catalysed by glycine hydroxymethyltransferase: glyA (ARADI_0371).
2-Phospho-D-glycerate <=> Phosphoenolpyruvate. 2-Phospho-D-glycerate <=> Phosphoenolpyruvate + H2O (R00658, EC 4.2.1.11). Catalysed by enolase 1/2/3: eno (ARADI_0165).
Acetate <=> Acetyl phosphate. ATP + Acetate <=> ADP + Acetyl phosphate (R00315, EC 2.7.2.1). Catalysed by acetate kinase: ackA (ARADI_0542).
Acetyl phosphate <=> Acetyl-CoA. Acetyl-CoA + Orthophosphate <=> CoA + Acetyl phosphate (R00230, EC 2.3.1.8). Catalysed by phosphate acetyltransferase: pta (ARADI_0543).
3-Phosphonooxypyruvate => O-Phospho-L-serine. O-Phospho-L-serine + 2-Oxoglutarate <=> 3-Phosphonooxypyruvate + L-Glutamate (R04173, EC 2.6.1.52). Catalysed by phosphoserine aminotransferase: serC (ARADI_0366).
L-Serine => 5,10-Methylenetetrahydromethanopterin. L-Serine + 5,6,7,8-Tetrahydromethanopterin <=> 5,10-Methylenetetrahydromethanopterin + Glycine + H2O (R09099, EC 2.1.2.1). Catalysed by glycine hydroxymethyltransferase: glyA.
2-Phospho-D-glycerate <=> 3-Phospho-D-glycerate (R01518, EC 5.4.2.11). Catalysed by 2,3-bisphosphoglycerate-dependent phosphoglycerate mutase: gpmA (ARADI_0644).
